Cardiolipin Biosynthesis CL(16:0/18:4(6Z,9Z,12Z,15Z)/18:1(9Z)/18:2(9Z,12Z)) (SMP0281076)

Organism: Mus musculus
Category: Metabolite Pathway / Metabolic

Summary:
Cardiolipin (CL) is an important component of the inner mitochondrial membrane where it constitutes about 20% of the total lipid composition. It is essential for the optimal function of numerous enzymes that are involved in mitochondrial energy metabolism (Wikipedia). Cardiolipin biosynthesis occurs mainly in the mitochondria, but there also exists an alternative synthesis route for CDP-diacylglycerol that takes place in the endoplasmic reticulum. This second route may supplement this pathway. All membrane-localized enzymes are coloured dark green in the image. First, dihydroxyacetone phosphate (or glycerone phosphate) from glycolysis is used by the cytosolic enzyme glycerol-3-phosphate dehydrogenase [NAD(+)] to synthesize sn-glycerol 3-phosphate. Second, the mitochondrial outer membrane enzyme glycerol-3-phosphate acyltransferase esterifies an acyl-group to the sn-1 position of sn-glycerol 3-phosphate to form 1-acyl-sn-glycerol 3-phosphate (lysophosphatidic acid or LPA). Third, the enzyme 1-acyl-sn-glycerol-3-phosphate acyltransferase converts LPA into phosphatidic acid (PA or 1,2-diacyl-sn-glycerol 3-phosphate) by esterifying an acyl-group to the sn-2 position of the glycerol backbone. PA is then transferred to the inner mitochondrial membrane to continue cardiolipin synthesis. Fourth, magnesium-dependent phosphatidate cytidylyltransferase catalyzes the conversion of PA into CDP-diacylglycerol. Fifth, CDP-diacylglycerol--glycerol-3-phosphate 3-phosphatidyltransferase synthesizes phosphatidylglycerophosphate (PGP). Sixth, phosphatidylglycerophosphatase and protein-tyrosine phosphatase dephosphorylates PGP to form phosphatidylglycerol (PG). Last, cardiolipin synthase catalyzes the synthesis of cardiolipin by transferring a phosphatidyl group from a second CDP-diacylglycerol to PG. It requires a divalent metal cation cofactor.

References:
PMID 3027100, PMID 3755721, PMID 3015943, PMID 1721057, PMID 16682971, PMID 16141072